AGORA 1.03 Bacteroides coprocola M16, DSM 17136: Glyoxylate and dicarboxylate metabolism
Organism: Bacteroides coprocola M16, DSM 17136
6 reactions and 3 genes.

1. Glycolaldehyde Dehydrogenase (GCALDD), EC 1.2.1.21
   glycolaldehyde + H2O + NAD+ -> glycolate + 2 H+ + NADH  (cytosol)

2. Glycolate dehydrogenase (NAD) (GLYCLTDxr)
   glycolate + NAD+ <-> glyoxylate + H+ + NADH  (cytosol)

3. glyoxalate carboligase (GLXCL), EC 4.1.1.47
   2 glyoxylate + H+ -> 2-Hydroxy-3-oxopropanoate + CO2  (cytosol)

4. tartronate semialdehyde reductase (TRSARr), EC 1.1.1, 1.1.1.60
   2-Hydroxy-3-oxopropanoate + H+ + NADH <-> D-glycerate + NAD+  (cytosol)

5. lacaldehyde reductase (S-propane-1,2-diol forming) (LCARS), EC 1.1.1.77
   H+ + (S)-lactaldehyde + NADH <-> (S)-propane-1,2-diol + NAD+  (cytosol)
   Genes: 470145.6.peg.1006

6. Phosphoglycolate Phosphatase (PGLYCP), EC 3.1.3.18
   2-phosphonatoglycolate(3-) + H2O -> glycolate + phosphate  (cytosol)
   Genes: 470145.6.peg.2146 or 470145.6.peg.883